Anaplerotic Reactions in an organism or community that the file does not name
Subsystem of SRR9222373.asm1 (Gibbons-Lab/2021_microbiome_course_data), a genome-scale metabolic model of an organism or community that the file does not name. It holds 4 reactions and 5 genes.
The model file names no subsystems; reactions are grouped by the subsystem or pathway that their identifiers have in BiGG, VMH, KEGG or MetaCyc, so a group may be only a fragment of its pathway.

1. Malic enzyme (NAD), EC 1.1.1.38, 1.1.1.39
   L-Malate + Nicotinamide adenine dinucleotide → CO2 + Nicotinamide adenine dinucleotide - reduced + Pyruvate  (cytosol)
   Genes: k141_44_5

2. Malic enzyme (NADP), EC 1.1.1.40
   L-Malate + Nicotinamide adenine dinucleotide phosphate → CO2 + Nicotinamide adenine dinucleotide phosphate - reduced + Pyruvate  (cytosol)
   Genes: k141_44_5

3. Inorganic diphosphatase, EC 3.6.1.1
   H2O + Diphosphate → H+ + 2 Phosphate  (cytosol)
   Genes: k141_15_108 or k141_27_303 or k141_27_335 or k141_50_71

4. Inorganic triphosphatase, EC 3.6.1.25
   H2O + Inorganic triphosphate → H+ + Phosphate + Diphosphate  (cytosol)
   Genes: k141_27_303 or k141_50_71